# Cardiolipin Biosynthesis CL(11:0/i-13:0/17:0/17:0) (SMP0614012)

Organism: Rattus norvegicus
Category: Metabolite Pathway / Metabolic
Propagated by homology from SMP0187209

## Description
Cardiolipin (CL) is an important component of the inner mitochondrial membrane where it constitutes about 20% of the total lipid composition. It is essential for the optimal function of numerous enzymes that are involved in mitochondrial energy metabolism (Wikipedia). Cardiolipin biosynthesis occurs mainly in the mitochondria, but there also exists an alternative synthesis route for CDP-diacylglycerol that takes place in the endoplasmic reticulum. This second route may supplement this pathway. All membrane-localized enzymes are coloured dark green in the image. First, dihydroxyacetone phosphate (or glycerone phosphate) from glycolysis is used by the cytosolic enzyme glycerol-3-phosphate dehydrogenase [NAD(+)] to synthesize sn-glycerol 3-phosphate. Second, the mitochondrial outer membrane enzyme glycerol-3-phosphate acyltransferase esterifies an acyl-group to the sn-1 position of sn-glycerol 3-phosphate to form 1-acyl-sn-glycerol 3-phosphate (lysophosphatidic acid or LPA). Third, the enzyme 1-acyl-sn-glycerol-3-phosphate acyltransferase converts LPA into phosphatidic acid (PA or 1,2-diacyl-sn-glycerol 3-phosphate) by esterifying an acyl-group to the sn-2 position of the glycerol backbone. PA is then transferred to the inner mitochondrial membrane to continue cardiolipin synthesis. Fourth, magnesium-dependent phosphatidate cytidylyltransferase catalyzes the conversion of PA into CDP-diacylglycerol. Fifth, CDP-diacylglycerol--glycerol-3-phosphate 3-phosphatidyltransferase synthesizes phosphatidylglycerophosphate (PGP). Sixth, phosphatidylglycerophosphatase and protein-tyrosine phosphatase dephosphorylates PGP to form phosphatidylglycerol (PG). Last, cardiolipin synthase catalyzes the synthesis of cardiolipin by transferring a phosphatidyl group from a second CDP-diacylglycerol to PG. It requires a divalent metal cation cofactor.

## References
PMID 15057822, PMID 22673903, PMID 15489334, PMID 15632090